One subsystem of model_Tgondii (BioSystemsUM/merlinv4_paper), a genome-scale metabolic model of Toxoplasma gondii ME49: 230 reactions and 223 genes (part 1 of 2).

- H2O + Oxygen + Dopamine ⇌ Ammonia + 3,4-Dihydroxyphenylacetaldehyde + Hydrogen peroxide in the inside. Dopamine + H2O + Oxygen <=> 3,4-Dihydroxyphenylacetaldehyde + Ammonia + Hydrogen peroxide (EC 1.4.3.4, 1.4.9.2, 1.4.3.21), encoded by LSD1.
- Mandelonitrile ⇌ Hydrogen cyanide + Benzaldehyde in the inside. Mandelonitrile <=> Hydrogen cyanide + Benzaldehyde (EC 4.1.2.10), encoded by TGME49_253150 or TGME49_253120 or TGME49_213340 or TGME49_244850 or TGME49_243655.
- 2-Phospho-D-glycerate ⇌ 3-Phospho-D-glycerate in the inside. 2-Phospho-D-glycerate <=> 3-Phospho-D-glycerate (EC 5.4.2.12, 5.4.2.11), encoded by PGMII.
- NAD+ + 3-Phospho-D-glycerate ⇌ 3-Phosphonooxypyruvate + H+ + NADH in the inside. 3-Phospho-D-glycerate + NAD+ <=> 3-Phosphonooxypyruvate + NADH + H+ (EC 1.1.1.95), encoded by TGME49_239820.
- O-Phospho-L-serine + 2-Oxoglutarate ⇌ 3-Phosphonooxypyruvate + L-Glutamate in the inside. O-Phospho-L-serine + 2-Oxoglutarate <=> 3-Phosphonooxypyruvate + L-Glutamate (EC 2.6.1.52), encoded by TGME49_218780.
- L-Tyrosine + 2-Oxoglutarate ⇌ L-Glutamate + 3-(4-Hydroxyphenyl)pyruvate in the inside. L-Tyrosine + 2-Oxoglutarate <=> 3-(4-Hydroxyphenyl)pyruvate + L-Glutamate (EC 2.6.1.57, 2.6.1.5, 2.6.1.1, 2.6.1.9), encoded by TGME49_248600 or TGME49_314295 or TGME49_310680.
- 2-Oxoglutarate + L-Valine ⇌ L-Glutamate + 3-Methyl-2-oxobutanoic acid in the inside. L-Valine + 2-Oxoglutarate <=> 3-Methyl-2-oxobutanoic acid + L-Glutamate (EC 2.6.1.42, 2.6.1.6), encoded by TGME49_297850.
- L-Glutamate + ATP + tRNA(Glu) ⇌ Diphosphate + L-Glutamyl-tRNA(Glu) + AMP in the inside. tRNA(Glu) + L-Glutamate + ATP <=> L-Glutamyl-tRNA(Glu) + Diphosphate + AMP (EC 6.1.1.17, 6.1.1.24), encoded by TGME49_263870 or TGME49_241870.
- L-Histidinol phosphate + 2-Oxoglutarate ⇌ L-Glutamate + 3-(Imidazol-4-yl)-2-oxopropyl phosphate in the inside. L-Histidinol phosphate + 2-Oxoglutarate <=> 3-(Imidazol-4-yl)-2-oxopropyl phosphate + L-Glutamate (EC 2.6.1.9), encoded by TGME49_310680.
- L-Aspartate + 2-Oxoglutarate ⇌ L-Glutamate + Oxaloacetate in the inside. L-Aspartate + 2-Oxoglutarate <=> Oxaloacetate + L-Glutamate (EC 2.6.1.1), encoded by TGME49_314295 or TGME49_248600.
- Glycine + 2-Oxoglutarate ⇌ L-Glutamate + Glyoxylate in the inside. Glycine + 2-Oxoglutarate <=> Glyoxylate + L-Glutamate (EC 2.6.1.44, 2.6.1.4), encoded by TGME49_264030.
- L-Ornithine + 2-Oxoglutarate ⇌ L-Glutamate + L-Glutamate 5-semialdehyde in the inside. L-Ornithine + 2-Oxoglutarate <=> L-Glutamate 5-semialdehyde + L-Glutamate (EC 2.6.1.13), encoded by TGME49_269110.
- L-Aspartate + H2O + ATP + L-Glutamine ⇌ Diphosphate + L-Asparagine + L-Glutamate + AMP in the inside. ATP + L-Aspartate + L-Glutamine + H2O <=> AMP + Diphosphate + L-Asparagine + L-Glutamate (EC 6.3.5.4), encoded by TGME49_253430.
- L-Leucine + 2-Oxoglutarate ⇌ L-Glutamate + 4-Methyl-2-oxopentanoate in the inside. L-Leucine + 2-Oxoglutarate <=> 4-Methyl-2-oxopentanoate + L-Glutamate (EC 2.6.1.42, 2.6.1.67, 2.6.1.6), encoded by TGME49_297850.
- 2-Oxoglutarate + L-Phenylalanine ⇌ L-Glutamate + Phenylpyruvate in the inside. L-Phenylalanine + 2-Oxoglutarate <=> Phenylpyruvate + L-Glutamate (EC 2.6.1.57, 2.6.1.5, 2.6.1.1, 2.6.1.9), encoded by TGME49_248600 or TGME49_310680 or TGME49_314295.
- L-Glutamate + ATP ⇌ L-Glutamyl 5-phosphate + ADP in the inside. ATP + L-Glutamate <=> ADP + L-Glutamyl 5-phosphate (EC 2.7.2.11), encoded by TGME49_265010.
- L-Glutamate 5-semialdehyde + NADP+ + Orthophosphate ⇌ H+ + L-Glutamyl 5-phosphate + NADPH in the inside. L-Glutamate 5-semialdehyde + Orthophosphate + NADP+ <=> L-Glutamyl 5-phosphate + NADPH + H+ (EC 1.2.1.41), encoded by TGME49_270550.
- L-Isoleucine + 2-Oxoglutarate ⇌ L-Glutamate + (S)-3-Methyl-2-oxopentanoic acid in the inside. L-Isoleucine + 2-Oxoglutarate <=> (S)-3-Methyl-2-oxopentanoic acid + L-Glutamate (EC 2.6.1.42), encoded by TGME49_297850.
- 4-Methyl-2-oxopentanoate + CO2 ⇌ (2S)-2-Isopropyl-3-oxosuccinate in the inside. 4-Methyl-2-oxopentanoate + CO2 <=> (2S)-2-Isopropyl-3-oxosuccinate (EC 1.1.1.85), no gene assigned.
- L-Aspartate + Ammonia + ATP ⇌ Diphosphate + L-Asparagine + AMP in the inside. ATP + L-Aspartate + Ammonia <=> AMP + Diphosphate + L-Asparagine (EC 6.3.1.1, 6.3.5.4), encoded by TGME49_253430.
- L-Asparagine + H2O ⇌ L-Aspartate + Ammonia in the inside. L-Asparagine + H2O <=> L-Aspartate + Ammonia (EC 3.5.5.4, 3.5.1.1, 3.5.1.38), encoded by TGME49_288740.
- L-Aspartate + ATP + 1-(5-Phospho-D-ribosyl)-5-amino-4-imidazolecarboxylate ⇌ ADP + Orthophosphate + 1-(5'-Phosphoribosyl)-5-amino-4-(N-succinocarboxamide)-imidazole in the inside. ATP + 1-(5-Phospho-D-ribosyl)-5-amino-4-imidazolecarboxylate + L-Aspartate <=> ADP + Orthophosphate + 1-(5'-Phosphoribosyl)-5-amino-4-(N-succinocarboxamide)-imidazole (EC 6.3.2.6), encoded by TGME49_217360 or TGME49_240220 or TGME49_242790 or TGME49_290620 or TGME49_321410 or TGME49_225028 or TGME49_239050 or TGME49_244470.
- 1-(5'-Phosphoribosyl)-5-amino-4-(N-succinocarboxamide)-imidazole ⇌ 1-(5'-Phosphoribosyl)-5-amino-4-imidazolecarboxamide + Fumarate in the inside. 1-(5'-Phosphoribosyl)-5-amino-4-(N-succinocarboxamide)-imidazole <=> Fumarate + 1-(5'-Phosphoribosyl)-5-amino-4-imidazolecarboxamide (EC 4.3.2.2), encoded by TGME49_263190.
- (S)-Malate ⇌ H2O + Fumarate in the inside. (S)-Malate <=> Fumarate + H2O (EC 4.2.1.2), encoded by TGME49_267330.
- L-Aspartate + ATP ⇌ ADP + 4-Phospho-L-aspartate in the inside. ATP + L-Aspartate <=> ADP + 4-Phospho-L-aspartate (EC 2.7.2.4), encoded by TGME49_227090.
- NADP+ + L-Aspartate 4-semialdehyde + Orthophosphate ⇌ H+ + 4-Phospho-L-aspartate + NADPH in the inside. L-Aspartate 4-semialdehyde + Orthophosphate + NADP+ <=> 4-Phospho-L-aspartate + NADPH + H+ (EC 1.2.1.11), encoded by TGME49_205420.
- ATP + Oxaloacetate ⇌ Phosphoenolpyruvate + ADP + CO2 in the inside. ATP + Oxaloacetate <=> ADP + Phosphoenolpyruvate + CO2 (EC 4.1.1.49), encoded by TGME49_289930 or TGME49_289650.
- 2-Phospho-D-glycerate ⇌ Phosphoenolpyruvate + H2O in the inside. 2-Phospho-D-glycerate <=> Phosphoenolpyruvate + H2O (EC 4.2.1.11), encoded by TGME49_268850 or TGME49_268860.
- Phosphoenolpyruvate + H2O + D-Erythrose 4-phosphate ⇌ 2-Dehydro-3-deoxy-D-arabino-heptonate 7-phosphate + Orthophosphate in the inside. Phosphoenolpyruvate + D-Erythrose 4-phosphate + H2O <=> 2-Dehydro-3-deoxy-D-arabino-heptonate 7-phosphate + Orthophosphate (EC 2.5.1.54), encoded by TGME49_221260.
- 2-Dehydro-3-deoxy-D-arabino-heptonate 7-phosphate ⇌ 3-Dehydroquinate + Orthophosphate in the inside. 2-Dehydro-3-deoxy-D-arabino-heptonate 7-phosphate <=> 3-Dehydroquinate + Orthophosphate (EC 4.2.3.4), encoded by TGME49_307040.
- ATP + Pyruvate ⇌ Phosphoenolpyruvate + ADP in the inside. ATP + Pyruvate <=> ADP + Phosphoenolpyruvate (EC 2.7.1.40), encoded by PYKII or PYKI.
- NAD+ + (S)-Malate ⇌ H+ + NADH + Oxaloacetate in the inside. (S)-Malate + NAD+ <=> Oxaloacetate + NADH + H+ (EC 1.1.1.37, 1.1.1.299), encoded by LDH2 or MDH or LDH1.
- ATP + Citrate + CoA ⇌ ADP + Orthophosphate + Oxaloacetate + Acetyl-CoA in the inside. ATP + Citrate + CoA <=> ADP + Orthophosphate + Acetyl-CoA + Oxaloacetate (EC 2.3.3.8), encoded by TGME49_223840.
- (+)-7-Isojasmonic acid CoA + Acetyl-CoA ⇌ 3-Oxo-OPC4-CoA + CoA in the inside. (+)-7-Isojasmonic acid CoA + Acetyl-CoA <=> CoA + 3-Oxo-OPC4-CoA (EC 2.3.1.16), encoded by TGME49_273740.
- ATP + HCO3- + Acetyl-CoA ⇌ ADP + Malonyl-CoA + Orthophosphate in the inside. ATP + Acetyl-CoA + HCO3- <=> ADP + Orthophosphate + Malonyl-CoA (EC 6.4.1.2), encoded by ACC2 or ACC1.
- 5 H+ + Malonyl-CoA + 5 NADPH + 6 (S)-Methylmalonyl-CoA ⇌ 2 H2O + 5 NADP+ + Narbonolide + 7 CO2 + 7 CoA in the inside. 6 (S)-Methylmalonyl-CoA + Malonyl-CoA + 5 NADPH + 5 H+ <=> Narbonolide + 7 CoA + 7 CO2 + 5 NADP+ + 2 H2O (EC 2.3.1.240), encoded by TGME49_294820 or TGME49_204560.
- 5 H+ + Malonyl-CoA + 5 NADPH + 5 (S)-Methylmalonyl-CoA ⇌ 2 H2O + 5 NADP+ + 10-Deoxymethynolide + 6 CO2 + 6 CoA in the inside. 5 (S)-Methylmalonyl-CoA + Malonyl-CoA + 5 NADPH + 5 H+ <=> 10-Deoxymethynolide + 6 CoA + 6 CO2 + 5 NADP+ + 2 H2O (EC 2.3.1.239), encoded by TGME49_294820 or TGME49_204560.
- Very-long-chain acyl-CoA + Malonyl-CoA ⇌ Very-long-chain 3-oxoacyl-CoA + CO2 + CoA in the inside. Very-long-chain acyl-CoA + Malonyl-CoA <=> Very-long-chain 3-oxoacyl-CoA + CO2 + CoA (EC 2.3.1.199), encoded by TGME49_242380 or TGME49_253880 or TGME49_205350 or TGME49_300160.
- Acyl-carrier protein + 10 H+ + 9 Malonyl-CoA + 11 NADPH + S-Adenosyl-L-methionine ⇌ 6 H2O + Dihydromonacolin L-[acyl-carrier protein] + 11 NADP+ + S-Adenosyl-L-homocysteine + 9 CO2 + 9 CoA in the inside. 9 Malonyl-CoA + 11 NADPH + 10 H+ + S-Adenosyl-L-methionine + Acyl-carrier protein <=> Dihydromonacolin L-[acyl-carrier protein] + 9 CoA + 9 CO2 + 11 NADP+ + S-Adenosyl-L-homocysteine + 6 H2O (EC 2.3.1.161), encoded by TGME49_326200.
- S-Adenosyl-L-methionine + L-Homocysteine ⇌ L-Methionine + S-Adenosyl-L-homocysteine in the inside. S-Adenosyl-L-methionine + L-Homocysteine <=> S-Adenosyl-L-homocysteine + L-Methionine (EC 2.1.1.10), encoded by TGME49_257750.
- S-Adenosyl-L-methionine + Protein C-terminal S-farnesyl-L-cysteine ⇌ Protein C-terminal S-farnesyl-L-cysteine methyl ester + S-Adenosyl-L-homocysteine in the inside. S-Adenosyl-L-methionine + Protein C-terminal S-farnesyl-L-cysteine <=> S-Adenosyl-L-homocysteine + Protein C-terminal S-farnesyl-L-cysteine methyl ester (EC 2.1.1.100), encoded by TGME49_306470.
- S-Adenosyl-L-methionine + 3-Demethylubiquinol ⇌ Ubiquinol + S-Adenosyl-L-homocysteine in the inside. S-Adenosyl-L-methionine + 3-Demethylubiquinol <=> S-Adenosyl-L-homocysteine + Ubiquinol (EC 2.1.1.64), encoded by TGME49_266850.
- 2-Methoxy-6-all-trans-polyprenyl-1,4-benzoquinol + S-Adenosyl-L-methionine ⇌ 6-Methoxy-3-methyl-2-all-trans-polyprenyl-1,4-benzoquinol + S-Adenosyl-L-homocysteine in the inside. S-Adenosyl-L-methionine + 2-Methoxy-6-all-trans-polyprenyl-1,4-benzoquinol <=> S-Adenosyl-L-homocysteine + 6-Methoxy-3-methyl-2-all-trans-polyprenyl-1,4-benzoquinol (EC 2.1.1.201), encoded by TGME49_295690.
- 2-Polyprenyl-6-hydroxyphenol + S-Adenosyl-L-methionine ⇌ 2-Polyprenyl-6-methoxyphenol + S-Adenosyl-L-homocysteine in the inside. 2-Polyprenyl-6-hydroxyphenol + S-Adenosyl-L-methionine <=> 2-Polyprenyl-6-methoxyphenol + S-Adenosyl-L-homocysteine (EC 2.1.1.222), encoded by TGME49_266850.
- Phosphatidylethanolamine + S-Adenosyl-L-methionine ⇌ Phosphatidyl-N-methylethanolamine + S-Adenosyl-L-homocysteine in the inside. S-Adenosyl-L-methionine + Phosphatidylethanolamine <=> S-Adenosyl-L-homocysteine + Phosphatidyl-N-methylethanolamine (EC 2.1.1.17), encoded by TGME49_247920.
- Diphosphate + S-Adenosyl-L-methionine + Orthophosphate ⇌ H2O + L-Methionine + ATP in the inside. Orthophosphate + Diphosphate + S-Adenosyl-L-methionine <=> ATP + L-Methionine + H2O (EC 2.5.1.6), encoded by TGME49_240690.
- Acetate + ATP + CoA ⇌ Diphosphate + AMP + Acetyl-CoA in the inside. ATP + Acetate + CoA <=> AMP + Diphosphate + Acetyl-CoA (EC 6.2.1.1), encoded by TGME49_232580 or TGME49_266640.
- NAD+ + Pyruvate + CoA ⇌ H+ + NADH + CO2 + Acetyl-CoA in the inside. Pyruvate + CoA + NAD+ <=> Acetyl-CoA + CO2 + NADH + H+ (EC 1.2.4.1, 2.3.1.12, 1.8.1.4), encoded by PDHE1A or PDHE1B or TGME49_201900 or PDHE2 or PDHE3II or PDHE3I.
- OPC4-CoA + Acetyl-CoA ⇌ CoA + 3-Oxo-OPC6-CoA in the inside. OPC4-CoA + Acetyl-CoA <=> CoA + 3-Oxo-OPC6-CoA (EC 2.3.1.16), encoded by TGME49_273740.
- Propanoyl-CoA + Acetyl-CoA ⇌ 2-Methylacetoacetyl-CoA + CoA in the inside. Propanoyl-CoA + Acetyl-CoA <=> CoA + 2-Methylacetoacetyl-CoA (EC 2.3.1.9, 2.3.1.16), encoded by TGME49_273740 or TGME49_301120 or TGME49_273740.
- OPC6-CoA + Acetyl-CoA ⇌ 3-Oxo-OPC8-CoA + CoA in the inside. OPC6-CoA + Acetyl-CoA <=> CoA + 3-Oxo-OPC8-CoA (EC 2.3.1.16), encoded by TGME49_273740.
- 5-Methyl-3-oxo-4-hexenoyl-CoA + CoA ⇌ 3-Methylcrotonyl-CoA + Acetyl-CoA in the inside. 5-Methyl-3-oxo-4-hexenoyl-CoA + CoA <=> 3-Methylcrotonyl-CoA + Acetyl-CoA (EC 2.3.1.16), encoded by TGME49_273740.
- 2 Acetyl-CoA ⇌ Acetoacetyl-CoA + CoA in the inside. 2 Acetyl-CoA <=> CoA + Acetoacetyl-CoA (EC 2.3.1.9, 2.3.1.16), encoded by TGME49_273740 or TGME49_301120.
- 7-Methyl-3-oxo-6-octenoyl-CoA + CoA ⇌ 5-Methylhex-4-enoyl-CoA + Acetyl-CoA in the inside. 7-Methyl-3-oxo-6-octenoyl-CoA + CoA <=> 5-Methylhex-4-enoyl-CoA + Acetyl-CoA (EC 2.3.1.16), encoded by TGME49_273740.
- H2O + 3-Methyl-2-oxobutanoic acid + 5,10-Methylenetetrahydrofolate ⇌ 2-Dehydropantoate + Tetrahydrofolate in the inside. 5,10-Methylenetetrahydrofolate + 3-Methyl-2-oxobutanoic acid + H2O <=> Tetrahydrofolate + 2-Dehydropantoate (EC 2.1.2.11), encoded by TGME49_257050.
- Glycine + NAD+ + Tetrahydrofolate ⇌ H+ + Ammonia + NADH + CO2 + 5,10-Methylenetetrahydrofolate in the inside. Glycine + Tetrahydrofolate + NAD+ <=> 5,10-Methylenetetrahydrofolate + Ammonia + CO2 + NADH + H+ (EC 1.4.4.2, 2.1.2.10, 1.8.1.4), encoded by TGME49_201900 or PDHE3II or PDHE3I or TGME49_283820 or TGME49_237470.
- Glycine + H2O + 5,10-Methylenetetrahydrofolate ⇌ L-Serine + Tetrahydrofolate in the inside. 5,10-Methylenetetrahydrofolate + Glycine + H2O <=> Tetrahydrofolate + L-Serine (EC 2.1.2.1), encoded by TGME49_234190.
- Hydrogen sulfide + L-Serine ⇌ H2O + L-Cysteine in the inside. L-Serine + Hydrogen sulfide <=> L-Cysteine + H2O (EC 4.2.1.22), encoded by TGME49_325200 or TGME49_259180.
- H2O + L-Cystathionine ⇌ 2-Oxobutanoate + Ammonia + L-Cysteine in the inside. L-Cystathionine + H2O <=> L-Cysteine + Ammonia + 2-Oxobutanoate (EC 4.4.1.1), encoded by TGME49_312930.
- H2O + Oxygen + Farnesylcysteine ⇌ L-Cysteine + Hydrogen peroxide + 2-trans,6-trans-Farnesal in the inside. Farnesylcysteine + Oxygen + H2O <=> 2-trans,6-trans-Farnesal + L-Cysteine + Hydrogen peroxide (EC 1.8.3.6, 1.8.3.5), encoded by TGME49_236010 or TGME49_248990.
- Hydrogen sulfide + O-Acetyl-L-serine ⇌ Acetate + L-Cysteine in the inside. O-Acetyl-L-serine + Hydrogen sulfide <=> L-Cysteine + Acetate (EC 2.5.1.65, 2.5.1.47), encoded by TGME49_259180 or TGME49_312930 or TGME49_278910.
- 7-O-Acetylsalutaridinol ⇌ Acetate + Thebaine in the inside. 7-O-Acetylsalutaridinol <=> Thebaine + Acetate (EC 4.2.99.24), no gene assigned.
- H2O + Acetaldehyde + NAD+ ⇌ H+ + Acetate + NADH in the inside. Acetaldehyde + NAD+ + H2O <=> Acetate + NADH + H+ (EC 1.2.1.5, 1.2.1.3), encoded by TGME49_264000 or TGME49_288450.
- 3-Hydroxy-3-(4-methylpent-3-en-1-yl)glutaryl-CoA ⇌ Acetate + 7-Methyl-3-oxo-6-octenoyl-CoA in the inside. 3-Hydroxy-3-(4-methylpent-3-en-1-yl)glutaryl-CoA <=> 7-Methyl-3-oxo-6-octenoyl-CoA + Acetate (EC 4.1.3.4, 4.1.3.26), encoded by TGME49_204460.
- L-Serine + CDP-diacylglycerol ⇌ CMP + Phosphatidylserine in the inside. CDP-diacylglycerol + L-Serine <=> CMP + Phosphatidylserine (EC 2.7.8.8), encoded by TGME49_273540.
- Phosphatidylethanolamine + L-Serine ⇌ Ethanolamine + Phosphatidylserine in the inside. Phosphatidylethanolamine + L-Serine <=> Phosphatidylserine + Ethanolamine (EC 2.7.8.29), encoded by TGME49_261480.
- Phosphatidylserine ⇌ Phosphatidylethanolamine + CO2 in the inside. Phosphatidylserine <=> Phosphatidylethanolamine + CO2 (EC 4.1.1.65), encoded by TGME49_225550.
- 1,2-Diacyl-sn-glycerol + CDP-ethanolamine ⇌ Phosphatidylethanolamine + CMP in the inside. CDP-ethanolamine + 1,2-Diacyl-sn-glycerol <=> CMP + Phosphatidylethanolamine (EC 2.7.8.1), encoded by TGME49_261760.
- H2O + O-Phospho-L-serine ⇌ L-Serine + Orthophosphate in the inside. O-Phospho-L-serine + H2O <=> L-Serine + Orthophosphate (EC 3.1.3.3), encoded by TGME49_222900.
- L-Serine + L-Homocysteine ⇌ H2O + L-Cystathionine in the inside. L-Serine + L-Homocysteine <=> L-Cystathionine + H2O (EC 4.2.1.22), encoded by TGME49_259180 or TGME49_278910.
- ATP + 3-Phospho-D-glycerate ⇌ ADP + 3-Phospho-D-glyceroyl phosphate in the inside. ATP + 3-Phospho-D-glycerate <=> ADP + 3-Phospho-D-glyceroyl phosphate (EC 2.7.2.3), encoded by PGKII or PGKI.
- NAD+ + Orthophosphate + D-Glyceraldehyde 3-phosphate ⇌ H+ + NADH + 3-Phospho-D-glyceroyl phosphate in the inside. D-Glyceraldehyde 3-phosphate + Orthophosphate + NAD+ <=> 3-Phospho-D-glyceroyl phosphate + NADH + H+ (EC 1.2.1.59, 1.2.1.12), encoded by GAPDH2 or GAPDH1.
- H2O + (9Z,15Z)-(13S)-12,13-Epoxyoctadeca-9,11,15-trienoic acid ⇌ 9-Hydroxy-12-oxo-10(E),15(Z)-octadecadienoic acid in the inside. (9Z,15Z)-(13S)-12,13-Epoxyoctadeca-9,11,15-trienoic acid + H2O <=> 9-Hydroxy-12-oxo-10(E),15(Z)-octadecadienoic acid, no gene assigned.
- Tetrangomycin ⇌ H2O + Tetrangulol in the inside. Tetrangomycin <=> Tetrangulol + H2O, no gene assigned.
- Very-long-chain (3R)-3-hydroxyacyl-CoA ⇌ H2O + Very-long-chain trans-2,3-dehydroacyl-CoA in the inside. Very-long-chain (3R)-3-hydroxyacyl-CoA <=> Very-long-chain trans-2,3-dehydroacyl-CoA + H2O (EC 4.2.1.134), encoded by TGME49_311290.
- Very-long-chain acyl-CoA + NADP+ ⇌ H+ + Very-long-chain trans-2,3-dehydroacyl-CoA + NADPH in the inside. Very-long-chain acyl-CoA + NADP+ <=> Very-long-chain trans-2,3-dehydroacyl-CoA + NADPH + H+ (EC 1.3.1.93), encoded by TGME49_285240.
- 2 L-Arginine + 4 Oxygen + 3 H+ + 3 NADPH ⇌ 4 H2O + 2 Nitric oxide + 3 NADP+ + 2 L-Citrulline in the inside. 2 L-Arginine + 4 Oxygen + 3 NADPH + 3 H+ <=> 2 Nitric oxide + 2 L-Citrulline + 3 NADP+ + 4 H2O (EC 1.14.13.39), encoded by TGME49_259920.
- Orthophosphate + Starch ⇌ D-Glucose 1-phosphate + Amylose in the inside. Starch + Orthophosphate <=> Amylose + D-Glucose 1-phosphate (EC 2.4.1.1), encoded by TGME49_310670.
- D-Glucose 1-phosphate + UTP ⇌ Diphosphate + UDP-glucose in the inside. UTP + D-Glucose 1-phosphate <=> Diphosphate + UDP-glucose (EC 2.7.7.64, 2.7.7.9), encoded by TGME49_218200.
- H2O + UDP-glucose ⇌ D-Glucose 1-phosphate + UMP in the inside. UDP-glucose + H2O <=> UMP + D-Glucose 1-phosphate (EC 3.6.1.9, 3.6.1.8, 3.6.1.45), encoded by TGME49_225810 or TGME49_202300.
- D-Glucose 1-phosphate ⇌ alpha-D-Glucose 6-phosphate in the inside. D-Glucose 1-phosphate <=> alpha-D-Glucose 6-phosphate (EC 5.4.2.2, 5.4.2.5), encoded by GPM2.
- alpha-D-Glucose 6-phosphate ⇌ beta-D-Glucose 6-phosphate in the inside. alpha-D-Glucose 6-phosphate <=> beta-D-Glucose 6-phosphate (EC 5.3.1.9, 5.1.3.15), encoded by GPI.
- beta-D-Glucose 6-phosphate ⇌ beta-D-Fructose 6-phosphate in the inside. beta-D-Glucose 6-phosphate <=> beta-D-Fructose 6-phosphate (EC 5.3.1.9), encoded by GPI or TGME49_283790.
- Diphosphate + beta-D-Fructose 6-phosphate ⇌ beta-D-Fructose 1,6-bisphosphate + Orthophosphate in the inside. Diphosphate + beta-D-Fructose 6-phosphate <=> Orthophosphate + beta-D-Fructose 1,6-bisphosphate (EC 2.7.1.90), encoded by TGME49_281400 or PFKII or TGME49_240890.
- beta-D-Fructose 1,6-bisphosphate ⇌ Glycerone phosphate + D-Glyceraldehyde 3-phosphate in the inside. beta-D-Fructose 1,6-bisphosphate <=> Glycerone phosphate + D-Glyceraldehyde 3-phosphate (EC 4.1.2.13), encoded by TGME49_321900 or TGME49_236050 or TGME49_236040.
- D-Glyceraldehyde 3-phosphate ⇌ Glycerone phosphate in the inside. D-Glyceraldehyde 3-phosphate <=> Glycerone phosphate (EC 5.3.1.1), encoded by TPI-II or TPI-I.
- sn-Glycerol 3-phosphate + FAD ⇌ Glycerone phosphate + FADH2 in the inside. sn-Glycerol 3-phosphate + FAD <=> Glycerone phosphate + FADH2 (EC 1.1.5.3), encoded by TGME49_263730.
- sn-Glycerol 3-phosphate + NAD+ ⇌ H+ + Glycerone phosphate + NADH in the inside. sn-Glycerol 3-phosphate + NAD+ <=> Glycerone phosphate + NADH + H+ (EC 1.1.1.8, 1.1.1.94), encoded by TGME49_304870 or TGME49_210260 or TGME49_307570.
- Pyruvate + D-Glyceraldehyde 3-phosphate ⇌ 1-Deoxy-D-xylulose 5-phosphate + CO2 in the inside. Pyruvate + D-Glyceraldehyde 3-phosphate <=> 1-Deoxy-D-xylulose 5-phosphate + CO2 (EC 2.2.1.7), encoded by TGME49_208820.
- 2-C-Methyl-D-erythritol 4-phosphate + NADP+ ⇌ H+ + NADPH + 1-Deoxy-D-xylulose 5-phosphate in the inside. 2-C-Methyl-D-erythritol 4-phosphate + NADP+ <=> 1-Deoxy-D-xylulose 5-phosphate + NADPH + H+ (EC 1.1.1.267), encoded by TGME49_214850.
- Sedoheptulose 7-phosphate + D-Glyceraldehyde 3-phosphate ⇌ beta-D-Fructose 6-phosphate + D-Erythrose 4-phosphate in the inside. Sedoheptulose 7-phosphate + D-Glyceraldehyde 3-phosphate <=> D-Erythrose 4-phosphate + beta-D-Fructose 6-phosphate (EC 2.2.1.2), encoded by TGME49_229360.
- beta-D-Fructose 6-phosphate + D-Glyceraldehyde 3-phosphate ⇌ D-Xylulose 5-phosphate + D-Erythrose 4-phosphate in the inside. beta-D-Fructose 6-phosphate + D-Glyceraldehyde 3-phosphate <=> D-Erythrose 4-phosphate + D-Xylulose 5-phosphate (EC 2.2.1.1), encoded by TGME49_318300 or TGME49_318310.
- D-Ribulose 5-phosphate ⇌ D-Xylulose 5-phosphate in the inside. D-Ribulose 5-phosphate <=> D-Xylulose 5-phosphate (EC 5.1.3.1), encoded by TGME49_247670.
- Sedoheptulose 7-phosphate + D-Glyceraldehyde 3-phosphate ⇌ D-Xylulose 5-phosphate + D-Ribose 5-phosphate in the inside. Sedoheptulose 7-phosphate + D-Glyceraldehyde 3-phosphate <=> D-Ribose 5-phosphate + D-Xylulose 5-phosphate (EC 2.2.1.1), encoded by TGME49_318310.
- D-Ribose 5-phosphate ⇌ D-Ribulose 5-phosphate in the inside. D-Ribose 5-phosphate <=> D-Ribulose 5-phosphate (EC 5.3.1.6), encoded by TGME49_239310.
- NADP+ + 6-Phospho-D-gluconate ⇌ H+ + NADPH + D-Ribulose 5-phosphate + CO2 in the inside. 6-Phospho-D-gluconate + NADP+ <=> D-Ribulose 5-phosphate + CO2 + NADPH + H+ (EC 1.1.1.44, 1.1.1.351), encoded by TGME49_307850 or TGME49_242600.
- Aminofructose 6-phosphate + D-Ribose 5-phosphate ⇌ Iminoerythrose 4-phosphate + Sedoheptulose 7-phosphate in the inside. Aminofructose 6-phosphate + D-Ribose 5-phosphate <=> Iminoerythrose 4-phosphate + Sedoheptulose 7-phosphate (EC 2.2.1.1), encoded by TGME49_318310 or TGME49_318300.
- ATP + D-Ribose 5-phosphate ⇌ AMP + 5-Phospho-alpha-D-ribose 1-diphosphate in the inside. ATP + D-Ribose 5-phosphate <=> AMP + 5-Phospho-alpha-D-ribose 1-diphosphate (EC 2.7.6.1), encoded by TGME49_284580 or TGME49_220100.
- Diphosphate + Xanthosine 5'-phosphate ⇌ Xanthine + 5-Phospho-alpha-D-ribose 1-diphosphate in the inside. Xanthosine 5'-phosphate + Diphosphate <=> Xanthine + 5-Phospho-alpha-D-ribose 1-diphosphate (EC 2.4.2.8, 2.4.2.22), encoded by HXGPRT or HXGPRT.
- Xanthosine + Orthophosphate ⇌ Xanthine + alpha-D-Ribose 1-phosphate in the inside. Xanthosine + Orthophosphate <=> Xanthine + alpha-D-Ribose 1-phosphate (EC 2.4.2.1), encoded by PNP or TGME49_307040.
- H2O + beta-D-Fructose 1,6-bisphosphate ⇌ beta-D-Fructose 6-phosphate + Orthophosphate in the inside. beta-D-Fructose 1,6-bisphosphate + H2O <=> beta-D-Fructose 6-phosphate + Orthophosphate (EC 3.1.3.11), encoded by TGME49_205380 or TGME49_247510.
- alpha-D-Glucose 6-phosphate ⇌ beta-D-Fructose 6-phosphate in the inside. alpha-D-Glucose 6-phosphate <=> beta-D-Fructose 6-phosphate (EC 5.3.1.9), encoded by GPI.
- beta-D-Glucose 6-phosphate + NADP+ ⇌ D-Glucono-1,5-lactone 6-phosphate + H+ + NADPH in the inside. beta-D-Glucose 6-phosphate + NADP+ <=> D-Glucono-1,5-lactone 6-phosphate + NADPH + H+ (EC 1.1.1.49, 1.1.1.363), encoded by TGME49_294200.
- ATP + beta-D-Glucose ⇌ beta-D-Glucose 6-phosphate + ADP in the inside. ATP + beta-D-Glucose <=> ADP + beta-D-Glucose 6-phosphate (EC 2.7.1.2, 2.7.1.1), encoded by TGME49_265450.
- alpha-D-Glucose + ATP ⇌ ADP + alpha-D-Glucose 6-phosphate in the inside. ATP + alpha-D-Glucose <=> ADP + alpha-D-Glucose 6-phosphate (EC 2.7.1.2, 2.7.1.1), encoded by TGME49_265450.
- alpha-D-Glucose 6-phosphate + UDP-glucose ⇌ alpha,alpha'-Trehalose 6-phosphate + UDP in the inside. UDP-glucose + alpha-D-Glucose 6-phosphate <=> UDP + alpha,alpha'-Trehalose 6-phosphate (EC 2.4.1.15), encoded by TGME49_297720.
- D-Glucose 1-phosphate ⇌ D-Glucose 6-phosphate in the inside. D-Glucose 1-phosphate <=> D-Glucose 6-phosphate (EC 5.4.2.2, 5.4.2.5), encoded by GPM2.
- ATP + D-Glucose ⇌ D-Glucose 6-phosphate + ADP in the inside. ATP + D-Glucose <=> ADP + D-Glucose 6-phosphate (EC 2.7.1.2, 2.7.1.1), encoded by TGME49_265450.

Subsystem: Biosynthesis of secondary metabolites